Glycolate and Glyoxylate Degradation (SMP0406045)

Organism: Cetobacterium somerae ATCC BAA-474
Category: Metabolite Pathway / Metabolic
Propagated by homology from SMP0000847

Summary
Glycolic acid is introduced into the cytoplasm through either a glycolate / lactate:H+ symporter or a acetate / glycolate transporter. Once inside, glycolic acid reacts with an oxidized electron-transfer flavoprotein through a glycolate oxidase resulting in a reduced acceptor and glyoxylic acid. Glyoxylic acid can also be obtained from the introduction of glyoxylic acid. It can also be obtained from the metabolism of (S)-allantoin. S-allantoin is introduced into the cytoplasm through a purine and pyrimidine transporter(allantoin specific). Once inside, the compound reacts with water through a allantoinase resulting in hydrogen ion and allantoic acid. Allantoic acid then reacts with water and hydrogen ion through a allantoate amidohydrolase resulting in a carbon dioxide, ammonium and S-ureidoglycine. The latter compound reacts with water through a S-ureidoglycine aminohydrolase resulting in ammonium and S-ureidoglycolic acid which in turn reacts with a Ureidoglycolate lyase resulting in urea and glyoxylic acid. Glyoxylic acid can either be metabolized into L-malic acid by a reaction with acetyl-CoA and Water through a malate synthase G which also releases hydrogen ion and Coenzyme A. L-malic acid is then incorporated into the TCA cycle. Glyoxylic acid can also be metabolized by glyoxylate carboligase, releasing a carbon dioxide and tartronate semialdehyde. The latter compound is then reduced by an NADH driven tartronate semialdehyde reductase 2 resulting in glyceric acid. Glyceric acid is phosphorylated by a glycerate kinase 2 resulting in a 3-phosphoglyceric acid. This compound is then integrated into various other pathways: cysteine biosynthesis, serine biosynthesis and glycolysis and pyruvate dehydrogenase.